A KEGG organism pathway
Organism: Salmonella enterica subsp. enterica serovar Typhi P-stx-12 (Prokaryotes > Bacteria > Enterobacteria > Salmonella)
Derived from the reference map by orthology, which does not show that the pathway is active here.
Only part of this genome's gene assignments is listed here. (part 2 of 2)

[Further reactions]
L-Glutamate <=> L-Glutamine. 2 L-Glutamate + NADP+ <=> L-Glutamine + 2-Oxoglutarate + NADPH + H+ (R00114, EC 1.4.1.13). Catalysed by glutamate synthase (NADPH) large chain: STBHUCCB_34320; glutamate synthase (NADPH) small chain: STBHUCCB_34330.
L-Glutamate <=> 2-Oxoglutarate. L-Glutamate + NAD+ + H2O <=> 2-Oxoglutarate + Ammonia + NADH + H+ (R00243, EC 1.4.1.3). Catalysed by glutamate dehydrogenase (NAD(P)+): STBHUCCB_11610.
2-Oxoglutarate <=> Succinyl-CoA. 2-Oxoglutarate + CoA + NAD+ <=> Succinyl-CoA + CO2 + NADH + H+ (R08549, EC 1.2.1.105). Catalysed by 2-oxoglutarate dehydrogenase E1 component: STBHUCCB_22670; dihydrolipoyl dehydrogenase: STBHUCCB_1780; 2-oxoglutarate dehydrogenase E2 component (dihydrolipoamide succinyltransferase): STBHUCCB_22660.
4-Aminobutanoate <=> Succinate semialdehyde. 4-Aminobutanoate + 2-Oxoglutarate <=> Succinate semialdehyde + L-Glutamate (R01648, EC 2.6.1.19). Catalysed by 4-aminobutyrate aminotransferase / (S)-3-amino-2-methylpropionate transaminase / 5-aminovalerate transaminase: STBHUCCB_28290.
L-Glutamate <=> L-Glutamyl-tRNA(Glu). tRNA(Glu) + L-Glutamate + ATP <=> L-Glutamyl-tRNA(Glu) + Diphosphate + AMP (R05578, EC 6.1.1.17). Catalysed by glutamyl-tRNA synthetase: STBHUCCB_4760.
L-Glutamyl-tRNA(Glu) <=> (S)-4-Amino-5-oxopentanoate. L-Glutamyl-tRNA(Glu) + NADPH + H+ <=> (S)-4-Amino-5-oxopentanoate + tRNA(Glu) + NADP+ (R04109, EC 1.2.1.70). Catalysed by glutamyl-tRNA reductase: STBHUCCB_11840.
(S)-4-Amino-5-oxopentanoate <=> 5-Aminolevulinate. 5-Aminolevulinate <=> (S)-4-Amino-5-oxopentanoate (R02272, EC 5.4.3.8). Catalysed by glutamate-1-semialdehyde 2,1-aminomutase: STBHUCCB_2240.
5-Aminolevulinate <=> Porphobilinogen. 2 5-Aminolevulinate <=> Porphobilinogen + 2 H2O (R00036, EC 4.2.1.24). Catalysed by porphobilinogen synthase: STBHUCCB_26410.
Porphobilinogen <=> Hydroxymethylbilane. 4 Porphobilinogen + H2O <=> Hydroxymethylbilane + 4 Ammonia (R00084, EC 2.5.1.61). Catalysed by hydroxymethylbilane synthase: STBHUCCB_35470.
Hydroxymethylbilane <=> Uroporphyrinogen III. Hydroxymethylbilane <=> Uroporphyrinogen III + H2O (R03165, EC 4.2.1.75). Catalysed by uroporphyrinogen-III synthase: STBHUCCB_35480.
Uroporphyrinogen III <=> Precorrin 2. 2 S-Adenosyl-L-methionine + Uroporphyrinogen III <=> 2 S-Adenosyl-L-homocysteine + Precorrin 2 (R03194, EC 2.1.1.107). Catalysed by uroporphyrin-III C-methyltransferase / precorrin-2 dehydrogenase / sirohydrochlorin ferrochelatase: STBHUCCB_42620; uroporphyrin-III C-methyltransferase: STBHUCCB_35490.
Precorrin 2 <=> Sirohydrochlorin. Precorrin 2 + NAD+ <=> Sirohydrochlorin + NADH + H+ (R03947, EC 1.3.1.76). Catalysed by uroporphyrin-III C-methyltransferase / precorrin-2 dehydrogenase / sirohydrochlorin ferrochelatase: STBHUCCB_42620.
Isocitrate <=> Glyoxylate. Isocitrate <=> Succinate + Glyoxylate (R00479, EC 4.1.3.1). Catalysed by isocitrate/methylisocitrate lyase: STBHUCCB_43490.
3-Phospho-D-glycerate <=> 3-Phosphonooxypyruvate. 3-Phospho-D-glycerate + NAD+ <=> 3-Phosphonooxypyruvate + NADH + H+ (R01513, EC 1.1.1.95). Catalysed by D-3-phosphoglycerate dehydrogenase / 2-oxoglutarate reductase: STBHUCCB_31420.
Glycerone phosphate <=> Methylglyoxal. Glycerone phosphate <=> Methylglyoxal + Orthophosphate (R01016, EC 4.2.3.3). Catalysed by methylglyoxal synthase: STBHUCCB_19630.
D-Ribose 5-phosphate <=> 5-Phospho-alpha-D-ribose 1-diphosphate. ATP + D-Ribose 5-phosphate <=> AMP + 5-Phospho-alpha-D-ribose 1-diphosphate (R01049, EC 2.7.6.1). Catalysed by ribose-phosphate pyrophosphokinase: STBHUCCB_11790.
Glutaconyl-1-CoA <=> Crotonoyl-CoA. Glutaconyl-1-CoA <=> Crotonoyl-CoA + CO2 (R03028, EC 1.3.8.6, 7.2.4.5). Catalysed by carboxybiotin decarboxylase: STBHUCCB_34540, STBHUCCB_650.
L-Serine <=> O-Acetyl-L-serine. L-Serine + Acetyl-CoA <=> O-Acetyl-L-serine + CoA (R00586, EC 2.3.1.30). Catalysed by serine O-acetyltransferase: STBHUCCB_40310.
Hydrogen sulfide + O-Acetyl-L-serine <=> Acetate + L-Cysteine. O-Acetyl-L-serine + Hydrogen sulfide <=> L-Cysteine + Acetate (R00897, EC 2.5.1.47). Catalysed by cysteine synthase: STBHUCCB_25390, STBHUCCB_4640.
L-Serine <=> 5,10-Methylenetetrahydromethanopterin. L-Serine + 5,6,7,8-Tetrahydromethanopterin <=> 5,10-Methylenetetrahydromethanopterin + Glycine + H2O (R09099, EC 2.1.2.1). Catalysed by glycine hydroxymethyltransferase: STBHUCCB_3240, STBHUCCB_36910.
2-Phospho-D-glycerate <=> 3-Phospho-D-glycerate (R01518, EC 5.4.2.11, 5.4.2.12). Catalysed by 2,3-bisphosphoglycerate-dependent phosphoglycerate mutase: STBHUCCB_22410; 2,3-bisphosphoglycerate-independent phosphoglycerate mutase: STBHUCCB_40260; 2,3-bisphosphoglycerate-dependent phosphoglycerate mutase: STBHUCCB_48800.
alpha-D-Glucose 6-phosphate <=> beta-D-Fructose 6-phosphate (R02740, EC 5.3.1.9). Catalysed by glucose-6-phosphate isomerase: STBHUCCB_43660.
4-Maleylacetoacetate <=> 4-Fumarylacetoacetate (R03181, EC 5.2.1.2). Catalysed by maleylacetoacetate isomerase: STBHUCCB_7270.
2,5-Dihydroxybenzoate <=> Maleylpyruvate. 2,5-Dihydroxybenzoate + Oxygen <=> Maleylpyruvate (R02656, EC 1.13.11.4). Catalysed by gentisate 1,2-dioxygenase: STBHUCCB_7250.
3-Fumarylpyruvate <=> Fumarate + Pyruvate. 3-Fumarylpyruvate + H2O <=> Fumarate + Pyruvate (R01085, EC 3.7.1.20). Catalysed by fumarylpyruvate hydrolase: STBHUCCB_7260.
4-Hydroxybenzoate <=> Phenol. 4-Hydroxybenzoate <=> Phenol + CO2 (R01238, EC 4.1.1.61). Catalysed by vanillate/4-hydroxybenzoate decarboxylase subunit C: STBHUCCB_29680; flavin prenyltransferase: STBHUCCB_29670, STBHUCCB_5460; vanillate/4-hydroxybenzoate decarboxylase subunit D: STBHUCCB_29690.
3-Hydroxybenzoate <=> 2,5-Dihydroxybenzoate. 3-Hydroxybenzoate + Oxygen + NADH + H+ <=> 2,5-Dihydroxybenzoate + NAD+ + H2O (R02589, EC 1.14.13.24). Catalysed by 3-hydroxybenzoate 6-monooxygenase: STBHUCCB_7280.
S-Formylglutathione <=> Formate. S-Formylglutathione + H2O <=> Formate + Glutathione (R00527, EC 3.1.2.12). Catalysed by S-formylglutathione hydrolase: STBHUCCB_7070.
D-Gluconic acid <=> 6-Phospho-D-gluconate. ATP + D-Gluconic acid <=> ADP + 6-Phospho-D-gluconate (R01737, EC 2.7.1.12). Catalysed by gluconokinase: STBHUCCB_42090.
D-Gluconic acid <=> 2-Keto-D-gluconic acid. D-Gluconic acid + NADP+ <=> 2-Keto-D-gluconic acid + NADPH + H+ (R01739, EC 1.1.1.215). Catalysed by glyoxylate/hydroxypyruvate/2-ketogluconate reductase: STBHUCCB_40890.
2-Dehydro-3-deoxy-D-gluconate <=> (4S)-4,6-Dihydroxy-2,5-dioxohexanoate. 2-Dehydro-3-deoxy-D-gluconate + NAD+ <=> (4S)-4,6-Dihydroxy-2,5-dioxohexanoate + NADH + H+ (R01542, EC 1.1.1.127). Catalysed by 2-dehydro-3-deoxy-D-gluconate 5-dehydrogenase: STBHUCCB_30860.
L-Aspartate 4-semialdehyde <=> (2S,4S)-4-Hydroxy-2,3,4,5-tetrahydrodipicolinate. L-Aspartate 4-semialdehyde + Pyruvate <=> (2S,4S)-4-Hydroxy-2,3,4,5-tetrahydrodipicolinate + H2O (R10147, EC 4.3.3.7). Catalysed by 4-hydroxy-tetrahydrodipicolinate synthase: STBHUCCB_4050.
3-Hydroxypimeloyl-CoA <=> 3-Oxopimeloyl-CoA. 3-Hydroxypimeloyl-CoA + NAD+ <=> 3-Oxopimeloyl-CoA + NADH + H+ (R05305, EC 1.1.1.35). Catalysed by 3-hydroxyacyl-CoA dehydrogenase / enoyl-CoA hydratase / 3-hydroxybutyryl-CoA epimerase: STBHUCCB_5130; 3-hydroxyacyl-CoA dehydrogenase / enoyl-CoA hydratase / 3-hydroxybutyryl-CoA epimerase / enoyl-CoA isomerase: STBHUCCB_35030.
3-Oxopimeloyl-CoA <=> Glutaryl-CoA. 3-Oxopimeloyl-CoA + CoA <=> Glutaryl-CoA + Acetyl-CoA (R05586, EC 2.3.1.16). Catalysed by acetyl-CoA acyltransferase: STBHUCCB_35040, STBHUCCB_5120.
5-Hydroxyisourate <=> 5-Hydroxy-2-oxo-4-ureido-2,5-dihydro-1H-imidazole-5-carboxylate. 5-Hydroxyisourate + H2O <=> 5-Hydroxy-2-oxo-4-ureido-2,5-dihydro-1H-imidazole-5-carboxylate (R06601, EC 3.5.2.17). Catalysed by 5-hydroxyisourate hydrolase: STBHUCCB_19390.
(S)-Allantoin <=> Allantoate. (S)-Allantoin + H2O <=> Allantoate (R02425, EC 3.5.2.5). Catalysed by allantoinase: STBHUCCB_24720.
Ammonia <=> L-Glutamine. ATP + L-Glutamate + Ammonia <=> ADP + Orthophosphate + L-Glutamine (R00253, EC 6.3.1.2). Catalysed by glutamine synthetase: STBHUCCB_38040.
(S)-Ureidoglycolate <=> Oxalureate. (S)-Ureidoglycolate + NAD+ <=> Oxalureate + NADH + H+ (R02935, EC 1.1.1.350). Catalysed by ureidoglycolate dehydrogenase (NAD+): STBHUCCB_24670.
(S)-Ureidoglycolate <=> Oxalureate. (S)-Ureidoglycolate + NADP+ <=> Oxalureate + NADPH + H+ (R02936, EC 1.1.1.154). Catalysed by ureidoglycolate dehydrogenase (NAD+): STBHUCCB_24670.
Allantoate <=> (S)-Ureidoglycine. Allantoate + H2O <=> (S)-Ureidoglycine + Ammonia + CO2 (R02423, EC 3.5.3.9). Catalysed by allantoate deiminase: STBHUCCB_24680.
(S)-Ureidoglycine <=> (S)-Ureidoglycolate. (S)-Ureidoglycine + H2O <=> (S)-Ureidoglycolate + Ammonia (R05554, EC 3.5.3.26). Catalysed by (S)-ureidoglycine aminohydrolase: STBHUCCB_24690.
Dimethyl sulfide <=> Dimethyl sulfoxide. Dimethyl sulfide + Menaquinone + H2O <=> Dimethyl sulfoxide + Menaquinol (R09501, EC 1.8.5.3). Catalysed by anaerobic dimethyl sulfoxide reductase subunit A: STBHUCCB_20870; anaerobic dimethyl sulfoxide reductase subunit B: STBHUCCB_15040, STBHUCCB_20860; anaerobic dimethyl sulfoxide reductase subunit C: STBHUCCB_20850, STBHUCCB_44590.
3'-Phosphoadenylyl sulfate <=> Adenylyl sulfate. 3'-Phosphoadenylyl sulfate + H2O <=> Adenylyl sulfate + Orthophosphate (R00508, EC 3.1.3.7). Catalysed by 3'(2'), 5'-bisphosphate nucleotidase: STBHUCCB_47080.
O-Succinyl-L-homoserine + Hydrogen sulfide <=> L-Homocysteine + Succinate (R01288, EC 2.5.1.48). Catalysed by cystathionine gamma-synthase: STBHUCCB_36970.
Hydrogen sulfide <=> Sulfite. Sulfite + 3 NADH + 3 H+ <=> Hydrogen sulfide + 3 NAD+ + 3 H2O (R10146). Catalysed by anaerobic sulfite reductase subunit C: STBHUCCB_3300; anaerobic sulfite reductase subunit A: STBHUCCB_3320; anaerobic sulfite reductase subunit B: STBHUCCB_3310.
Thiosulfate <=> Sulfite. Thiosulfate + Cyanide ion <=> Sulfite + Thiocyanate (R01931, EC 2.8.1.1). Catalysed by thiosulfate/3-mercaptopyruvate sulfurtransferase: STBHUCCB_3510; thiosulfate sulfurtransferase: STBHUCCB_42190.
Thiosulfate <=> Hydrogen sulfide. Thiosulfate + Menaquinol <=> Sulfite + Hydrogen sulfide + Menaquinone (R10149, EC 1.8.5.5). Catalysed by thiosulfate reductase / polysulfide reductase chain A: STBHUCCB_8630; thiosulfate reductase electron transport protein: STBHUCCB_8640; thiosulfate reductase cytochrome b subunit: STBHUCCB_8650.
Thiosulfate <=> Tetrathionate. Tetrathionate + 2 e- <=> 2 Thiosulfate (R10150). Catalysed by tetrathionate reductase subunit A: STBHUCCB_13430; tetrathionate reductase subunit B: STBHUCCB_13450; tetrathionate reductase subunit C: STBHUCCB_13440.
Carbamoyl phosphate <=> Ammonia + CO2. ATP + Ammonia + HCO3- <=> ADP + Carbamoyl phosphate + H2O (R00150, EC 2.7.2.2). Catalysed by carbamate kinase: STBHUCCB_24630, STBHUCCB_47550.
D-Glucose 1-phosphate <=> UDP-glucose. UTP + D-Glucose 1-phosphate <=> Diphosphate + UDP-glucose (R00289, EC 2.7.7.9). Catalysed by UTP--glucose-1-phosphate uridylyltransferase: STBHUCCB_17680, STBHUCCB_8260.
UDP-glucose <=> UDP-glucuronate. UDP-glucose + H2O + 2 NAD+ <=> UDP-glucuronate + 2 NADH + 2 H+ (R00286, EC 1.1.1.22). Catalysed by UDPglucose 6-dehydrogenase: STBHUCCB_8450.
O-Phospho-L-serine <=> L-Serine. O-Phospho-L-serine + H2O <=> L-Serine + Orthophosphate (R00582, EC 3.1.3.3). Catalysed by phosphoserine phosphatase: STBHUCCB_48730.
(R)-Lactate <=> Pyruvate. (R)-Lactate + NAD+ <=> Pyruvate + NADH + H+ (R00704, EC 1.1.1.28). Catalysed by D-lactate dehydrogenase (quinone): STBHUCCB_7370; D-lactate dehydrogenase: STBHUCCB_16480.
Ethanol <=> Acetaldehyde. Ethanol + NAD+ <=> Acetaldehyde + NADH + H+ (R00754, EC 1.1.1.1). Catalysed by alcohol dehydrogenase: STBHUCCB_37620; alcohol dehydrogenase: STBHUCCB_4320; acetaldehyde dehydrogenase / alcohol dehydrogenase: STBHUCCB_17650; alcohol dehydrogenase, propanol-preferring: STBHUCCB_15790.
D-Fructose 1-phosphate <=> Glycerone phosphate. D-Fructose 1-phosphate <=> Glycerone phosphate + D-Glyceraldehyde (R02568, EC 4.1.2.13). Catalysed by fructose-bisphosphate aldolase, class II: STBHUCCB_31510; fructose-bisphosphate aldolase, class I: STBHUCCB_7630.
D-Glucose 1-phosphate <=> alpha-D-Glucose. D-Glucose 1-phosphate + H2O <=> alpha-D-Glucose + Orthophosphate (R00947, EC 3.1.3.10). Catalysed by glucose-1-phosphatase: STBHUCCB_19170; glucose-1-phosphatase: STBHUCCB_37840.
alpha-D-Glucose <=> beta-D-Glucose (R01602, EC 5.1.3.3). Catalysed by aldose 1-epimerase: STBHUCCB_22400, STBHUCCB_37900.
beta-D-Glucose <=> beta-D-Glucose 6-phosphate. ATP + beta-D-Glucose <=> ADP + beta-D-Glucose 6-phosphate (R01600, EC 2.7.1.2). Catalysed by glucokinase: STBHUCCB_4870.
alpha-D-Glucose <=> alpha-D-Glucose 6-phosphate. ATP + alpha-D-Glucose <=> ADP + alpha-D-Glucose 6-phosphate (R01786, EC 2.7.1.2). Catalysed by glucokinase: STBHUCCB_4870.
D-Glucose 1-phosphate <=> alpha-D-Glucose 6-phosphate (R00959, EC 5.4.2.2). Catalysed by phosphoglucomutase: STBHUCCB_23060.
Butanal <=> Butanoyl-CoA. Butanal + CoA + NAD+ <=> Butanoyl-CoA + NADH + H+ (R01172, EC 1.2.1.10). Catalysed by acetaldehyde dehydrogenase / alcohol dehydrogenase: STBHUCCB_17650.
Benzoyl phosphate <=> Benzoate. Benzoyl phosphate + H2O <=> Benzoate + Orthophosphate (R01421, EC 3.6.1.7). Catalysed by acylphosphatase: STBHUCCB_19530.
D-Glucuronate <=> D-Fructuronate (R01482, EC 5.3.1.12). Catalysed by glucuronate isomerase: STBHUCCB_32260.
Pyridoxamine <=> Pyridoxal. Pyridoxamine + H2O + Oxygen <=> Pyridoxal + Ammonia + Hydrogen peroxide (R01710, EC 1.4.3.5). Catalysed by pyridoxamine 5'-phosphate oxidase: STBHUCCB_14030.
Pyridoxine <=> Pyridoxal. Pyridoxine + Oxygen <=> Pyridoxal + Hydrogen peroxide (R01711, EC 1.4.3.5). Catalysed by pyridoxamine 5'-phosphate oxidase: STBHUCCB_14030.
L-Homoserine <=> O-Phospho-L-homoserine. ATP + L-Homoserine <=> ADP + O-Phospho-L-homoserine (R01771, EC 2.7.1.39). Catalysed by homoserine kinase: STBHUCCB_20.
O-Phospho-L-homoserine <=> L-Threonine. O-Phospho-L-homoserine + H2O <=> L-Threonine + Orthophosphate (R01466, EC 4.2.3.1). Catalysed by threonine synthase: STBHUCCB_30.
L-Threonine <=> Glycine. L-Threonine <=> Glycine + Acetaldehyde (R00751, EC 4.1.2.48). Catalysed by threonine aldolase: STBHUCCB_21150.
L-Homoserine <=> L-Aspartate 4-semialdehyde. L-Homoserine + NAD+ <=> L-Aspartate 4-semialdehyde + NADH + H+ (R01773, EC 1.1.1.3). Catalysed by bifunctional aspartokinase / homoserine dehydrogenase 1: STBHUCCB_10; bifunctional aspartokinase / homoserine dehydrogenase 2: STBHUCCB_36960.
L-Homoserine <=> L-Aspartate 4-semialdehyde. L-Homoserine + NADP+ <=> L-Aspartate 4-semialdehyde + NADPH + H+ (R01775, EC 1.1.1.3). Catalysed by bifunctional aspartokinase / homoserine dehydrogenase 1: STBHUCCB_10; bifunctional aspartokinase / homoserine dehydrogenase 2: STBHUCCB_36960.
L-Homoserine <=> O-Succinyl-L-homoserine. Succinyl-CoA + L-Homoserine <=> CoA + O-Succinyl-L-homoserine (R01777, EC 2.3.1.46). Catalysed by homoserine O-succinyltransferase/O-acetyltransferase: STBHUCCB_43470.
Pectin <=> Pectate. Pectin + n H2O <=> n Methanol + Pectate (R02362, EC 3.1.1.11). Catalysed by pectinesterase: STBHUCCB_22270.
L-Rhamnose <=> L-Rhamnulose (R02437, EC 5.3.1.14). Catalysed by L-rhamnose isomerase: STBHUCCB_37590.
L-Rhamnulose <=> L-Rhamnulose 1-phosphate. ATP + L-Rhamnulose <=> ADP + L-Rhamnulose 1-phosphate (R03014, EC 2.7.1.5). Catalysed by rhamnulokinase: STBHUCCB_37580.
L-Rhamnonate <=> 2-Dehydro-3-deoxy-L-rhamnonate. L-Rhamnonate <=> 2-Dehydro-3-deoxy-L-rhamnonate + H2O (R03774, EC 4.2.1.90). Catalysed by L-rhamnonate dehydratase: STBHUCCB_6130.
2-Dehydro-3-deoxy-L-rhamnonate <=> (S)-Lactaldehyde. 2-Dehydro-3-deoxy-L-rhamnonate <=> (S)-Lactaldehyde + Pyruvate (R02261, EC 4.1.2.53). Catalysed by 2-dehydro-3-deoxy-L-rhamnonate aldolase: STBHUCCB_6150.
D-Mannonate <=> D-Fructuronate. D-Mannonate + NAD+ <=> D-Fructuronate + NADH + H+ (R02454, EC 1.1.1.57). Catalysed by fructuronate reductase: STBHUCCB_32250.
Trimethylamine N-oxide <=> Trimethylamine. Trimethylamine + 2 Ferricytochrome c + H2O <=> Trimethylamine N-oxide + 2 Ferrocytochrome c + 2 H+ (R02560, EC 1.7.2.3). Catalysed by trimethylamine-N-oxide reductase (cytochrome c): STBHUCCB_38920.
4-Hydroxyphenylacetate <=> 3,4-Dihydroxyphenylacetate. 4-Hydroxyphenylacetate + Oxygen + NADH + H+ <=> 3,4-Dihydroxyphenylacetate + NAD+ + H2O (R02698, EC 1.14.14.9). Catalysed by 4-hydroxyphenylacetate 3-monooxygenase: STBHUCCB_19360; flavin reductase (NADH): STBHUCCB_19370.
N-Succinyl-LL-2,6-diaminoheptanedioate <=> LL-2,6-Diaminoheptanedioate. N-Succinyl-LL-2,6-diaminoheptanedioate + H2O <=> Succinate + LL-2,6-Diaminoheptanedioate (R02734, EC 3.5.1.18). Catalysed by succinyl-diaminopimelate desuccinylase: STBHUCCB_4110.
LL-2,6-Diaminoheptanedioate <=> meso-2,6-Diaminoheptanedioate (R02735, EC 5.1.1.7). Catalysed by diaminopimelate epimerase: STBHUCCB_35390.
meso-2,6-Diaminoheptanedioate <=> L-Lysine. meso-2,6-Diaminoheptanedioate <=> L-Lysine + CO2 (R00451, EC 4.1.1.20). Catalysed by diaminopimelate decarboxylase: STBHUCCB_30810.
L-Fucose <=> L-Fuculose (R03163, EC 5.3.1.25, 5.3.1.3). Catalysed by L-fucose/D-arabinose isomerase: STBHUCCB_30430.
L-Fuculose <=> L-Fuculose 1-phosphate. ATP + L-Fuculose <=> ADP + L-Fuculose 1-phosphate (R03241, EC 2.7.1.51). Catalysed by L-fuculokinase: STBHUCCB_30440.
L-Fuculose 1-phosphate <=> (S)-Lactaldehyde + Glycerone phosphate. L-Fuculose 1-phosphate <=> Glycerone phosphate + (S)-Lactaldehyde (R02262, EC 4.1.2.17). Catalysed by L-fuculose-phosphate aldolase: STBHUCCB_30390.
D-Fructose <=> D-Fructose 1-phosphate. Protein N(pi)-phospho-L-histidine + D-Fructose <=> Protein histidine + D-Fructose 1-phosphate (R03232, EC 2.7.1.202). Catalysed by fructose PTS system EIIBC or EIIC component: STBHUCCB_33580, STBHUCCB_38570, STBHUCCB_6960.
7-Methyl-3-oxo-6-octenoyl-CoA <=> 5-Methylhex-4-enoyl-CoA + Acetyl-CoA. 7-Methyl-3-oxo-6-octenoyl-CoA + CoA <=> 5-Methylhex-4-enoyl-CoA + Acetyl-CoA (R08091, EC 2.3.1.16). Catalysed by acetyl-CoA acyltransferase: STBHUCCB_35040, STBHUCCB_5120.
(2E)-5-Methylhexa-2,4-dienoyl-CoA <=> 3-Hydroxy-5-methylhex-4-enoyl-CoA. (2E)-5-Methylhexa-2,4-dienoyl-CoA + H2O <=> 3-Hydroxy-5-methylhex-4-enoyl-CoA (R08093, EC 4.2.1.17). Catalysed by 3-hydroxyacyl-CoA dehydrogenase / enoyl-CoA hydratase / 3-hydroxybutyryl-CoA epimerase: STBHUCCB_5130; 3-hydroxyacyl-CoA dehydrogenase / enoyl-CoA hydratase / 3-hydroxybutyryl-CoA epimerase / enoyl-CoA isomerase: STBHUCCB_35030.
3-Hydroxy-5-methylhex-4-enoyl-CoA <=> 5-Methyl-3-oxo-4-hexenoyl-CoA. 3-Hydroxy-5-methylhex-4-enoyl-CoA + NAD+ <=> 5-Methyl-3-oxo-4-hexenoyl-CoA + NADH + H+ (R08094, EC 1.1.1.35). Catalysed by 3-hydroxyacyl-CoA dehydrogenase / enoyl-CoA hydratase / 3-hydroxybutyryl-CoA epimerase: STBHUCCB_5130; 3-hydroxyacyl-CoA dehydrogenase / enoyl-CoA hydratase / 3-hydroxybutyryl-CoA epimerase / enoyl-CoA isomerase: STBHUCCB_35030.
5-Methyl-3-oxo-4-hexenoyl-CoA <=> 3-Methylcrotonyl-CoA. 5-Methyl-3-oxo-4-hexenoyl-CoA + CoA <=> 3-Methylcrotonyl-CoA + Acetyl-CoA (R08095, EC 2.3.1.16). Catalysed by acetyl-CoA acyltransferase: STBHUCCB_35040, STBHUCCB_5120.
2-Aminoethylphosphonate <=> Phosphonoacetaldehyde. 2-Aminoethylphosphonate + Pyruvate <=> Phosphonoacetaldehyde + L-Alanine (R04152, EC 2.6.1.37). Catalysed by 2-aminoethylphosphonate-pyruvate transaminase: STBHUCCB_25720.
O-Phospho-L-serine <=> 3-Phosphonooxypyruvate. O-Phospho-L-serine + 2-Oxoglutarate <=> 3-Phosphonooxypyruvate + L-Glutamate (R04173, EC 2.6.1.52). Catalysed by phosphoserine aminotransferase: STBHUCCB_20740.
2,3,4,5-Tetrahydrodipicolinate <=> (2S,4S)-4-Hydroxy-2,3,4,5-tetrahydrodipicolinate. 2,3,4,5-Tetrahydrodipicolinate + NAD+ + H2O <=> (2S,4S)-4-Hydroxy-2,3,4,5-tetrahydrodipicolinate + NADH + H+ (R04198, EC 1.17.1.8). Catalysed by 4-hydroxy-tetrahydrodipicolinate reductase: STBHUCCB_750.
2,3,4,5-Tetrahydrodipicolinate <=> (2S,4S)-4-Hydroxy-2,3,4,5-tetrahydrodipicolinate. 2,3,4,5-Tetrahydrodipicolinate + NADP+ + H2O <=> (2S,4S)-4-Hydroxy-2,3,4,5-tetrahydrodipicolinate + NADPH + H+ (R04199, EC 1.17.1.8). Catalysed by 4-hydroxy-tetrahydrodipicolinate reductase: STBHUCCB_750.
Protoanemonin <=> cis-Acetylacrylate. Protoanemonin + H2O <=> cis-Acetylacrylate (R05510, EC 3.1.1.45). Catalysed by carboxymethylenebutenolidase: STBHUCCB_35180.
2,3,4,5-Tetrahydrodipicolinate <=> N-Succinyl-2-L-amino-6-oxoheptanedioate. Succinyl-CoA + 2,3,4,5-Tetrahydrodipicolinate + H2O <=> CoA + N-Succinyl-2-L-amino-6-oxoheptanedioate (R04365, EC 2.3.1.117). Catalysed by 2,3,4,5-tetrahydropyridine-2,6-dicarboxylate N-succinyltransferase: STBHUCCB_2350.
N-Succinyl-LL-2,6-diaminoheptanedioate <=> N-Succinyl-2-L-amino-6-oxoheptanedioate. N-Succinyl-LL-2,6-diaminoheptanedioate + 2-Oxoglutarate <=> N-Succinyl-2-L-amino-6-oxoheptanedioate + L-Glutamate (R04475, EC 2.6.1.17). Catalysed by acetylornithine/N-succinyldiaminopimelate aminotransferase: STBHUCCB_42710.
cis-4-Carboxymethylenebut-2-en-4-olide <=> 2-Maleylacetate. cis-4-Carboxymethylenebut-2-en-4-olide + H2O <=> 2-Maleylacetate (R03893, EC 3.1.1.45). Catalysed by carboxymethylenebutenolidase: STBHUCCB_35180.
trans-3-Chloro-2-propene-1-ol <=> trans-3-Chloroallyl aldehyde. trans-3-Chloro-2-propene-1-ol + NAD+ <=> trans-3-Chloroallyl aldehyde + NADH + H+ (R05233, EC 1.1.1.1). Catalysed by alcohol dehydrogenase: STBHUCCB_37620; acetaldehyde dehydrogenase / alcohol dehydrogenase: STBHUCCB_17650; alcohol dehydrogenase, propanol-preferring: STBHUCCB_15790.
cis-3-Chloro-2-propene-1-ol <=> cis-3-Chloroallyl aldehyde. cis-3-Chloro-2-propene-1-ol + NAD+ <=> cis-3-Chloroallyl aldehyde + NADH + H+ (R05234, EC 1.1.1.1). Catalysed by alcohol dehydrogenase: STBHUCCB_37620; acetaldehyde dehydrogenase / alcohol dehydrogenase: STBHUCCB_17650; alcohol dehydrogenase, propanol-preferring: STBHUCCB_15790.
Phenylacetaldehyde <=> Phenylacetic acid. Phenylacetaldehyde + NAD+ + H2O <=> Phenylacetic acid + NADH + H+ (R02536, EC 1.2.1.39). Catalysed by phenylacetaldehyde dehydrogenase: STBHUCCB_32160.
Benzoylacetyl-CoA <=> Benzoyl-CoA. Benzoylacetyl-CoA + CoA <=> Benzoyl-CoA + Acetyl-CoA (R05506, EC 2.3.1.16). Catalysed by acetyl-CoA acyltransferase: STBHUCCB_35040, STBHUCCB_5120.
cis-2-Chloro-4-carboxymethylenebut-2-en-1,4-olide <=> 2-Chloromaleylacetate. cis-2-Chloro-4-carboxymethylenebut-2-en-1,4-olide + H2O <=> 2-Chloromaleylacetate (R05511, EC 3.1.1.45). Catalysed by carboxymethylenebutenolidase: STBHUCCB_35180.
trans-4-Carboxymethylenebut-2-en-4-olide <=> 2-Maleylacetate. trans-4-Carboxymethylenebut-2-en-4-olide + H2O <=> 2-Maleylacetate (R06838, EC 3.1.1.45). Catalysed by carboxymethylenebutenolidase: STBHUCCB_35180.
Urea-1-carboxylate <=> CO2. Urea-1-carboxylate + H2O <=> 2 CO2 + 2 Ammonia (R00005, EC 3.5.1.54). Catalysed by allophanate hydrolase: STBHUCCB_p2250.
D-Mannonate <=> 2-Dehydro-3-deoxy-D-gluconate. D-Mannonate <=> 2-Dehydro-3-deoxy-D-gluconate + H2O (R05606, EC 4.2.1.8). Catalysed by mannonate dehydratase: STBHUCCB_32240; mannonate dehydratase: STBHUCCB_15140.
2,5-Dichloro-carboxymethylenebut-2-en-4-olide <=> 2,5-Dichloro-4-oxohex-2-enedioate. 2,5-Dichloro-carboxymethylenebut-2-en-4-olide + H2O <=> 2,5-Dichloro-4-oxohex-2-enedioate (R06835, EC 3.1.1.45). Catalysed by carboxymethylenebutenolidase: STBHUCCB_35180.
1-Hydroxymethylnaphthalene <=> 1-Naphthaldehyde. 1-Hydroxymethylnaphthalene + NAD+ <=> 1-Naphthaldehyde + NADH + H+ (R06917, EC 1.1.1.1). Catalysed by alcohol dehydrogenase: STBHUCCB_37620; acetaldehyde dehydrogenase / alcohol dehydrogenase: STBHUCCB_17650; alcohol dehydrogenase, propanol-preferring: STBHUCCB_15790.
(2-Naphthyl)methanol <=> 2-Naphthaldehyde. (2-Naphthyl)methanol + NAD+ <=> 2-Naphthaldehyde + NADH + H+ (R06927, EC 1.1.1.1). Catalysed by alcohol dehydrogenase: STBHUCCB_37620; acetaldehyde dehydrogenase / alcohol dehydrogenase: STBHUCCB_17650; alcohol dehydrogenase, propanol-preferring: STBHUCCB_15790.
Trinitrotoluene <=> 4-Hydroxylamino-2,6-dinitrotoluene. Trinitrotoluene + 2 NADPH + 2 H+ <=> 4-Hydroxylamino-2,6-dinitrotoluene + 2 NADP+ + H2O (R08014, EC 1.-.-.-). Catalysed by nitroreductase / dihydropteridine reductase: STBHUCCB_24250.
2,4-Diamino-6-nitrotoluene <=> 2,4-Diamino-6-hydroxylaminotoluene (R08034, EC 1.12.99.6). Catalysed by hydrogenase large subunit: STBHUCCB_11700, STBHUCCB_32360; hydrogenase small subunit: STBHUCCB_15500, STBHUCCB_32390.
Trinitrotoluene <=> 4-Hydroxylamino-2,6-dinitrotoluene. Trinitrotoluene + 2 NADH + 2 H+ <=> 4-Hydroxylamino-2,6-dinitrotoluene + 2 NAD+ + H2O (R08017, EC 1.-.-.-). Catalysed by nitroreductase / dihydropteridine reductase: STBHUCCB_24250.
Trinitrotoluene <=> 2-Hydroxylamino-4,6-dinitrotoluene. Trinitrotoluene + 2 NADH + 2 H+ <=> 2-Hydroxylamino-4,6-dinitrotoluene + 2 NAD+ + H2O (R08042, EC 1.-.-.-). Catalysed by nitroreductase / dihydropteridine reductase: STBHUCCB_24250.
5-Fluoromuconolactone <=> 2-Maleylacetate. 5-Fluoromuconolactone + H2O <=> 2-Maleylacetate + Hydrofluoric acid (R08120, EC 3.1.1.45). Catalysed by carboxymethylenebutenolidase: STBHUCCB_35180.
4-Fluoromuconolactone <=> 2-Maleylacetate. 4-Fluoromuconolactone + H2O <=> 2-Maleylacetate + Hydrofluoric acid (R08121, EC 3.1.1.45). Catalysed by carboxymethylenebutenolidase: STBHUCCB_35180.
2,3,5-Trichlorodienelactone <=> 2,3,5-Trichloromaleylacetate. 2,3,5-Trichlorodienelactone + H2O <=> 2,3,5-Trichloromaleylacetate (R09136, EC 3.1.1.45). Catalysed by carboxymethylenebutenolidase: STBHUCCB_35180.
3-Chloro-2-methyldienelactone <=> 3-Chloro-2-methylmaleylacetate. 3-Chloro-2-methyldienelactone + H2O <=> 3-Chloro-2-methylmaleylacetate (R09220, EC 3.1.1.45). Catalysed by carboxymethylenebutenolidase: STBHUCCB_35180.
2-Chloro-5-methyl-cis-dienelactone <=> 2-Chloro-5-methylmaleylacetate. 2-Chloro-5-methyl-cis-dienelactone + H2O <=> 2-Chloro-5-methylmaleylacetate (R09222, EC 3.1.1.45). Catalysed by carboxymethylenebutenolidase: STBHUCCB_35180.
2-Amino-2-deoxy-D-gluconate <=> D-Glucosaminate-6-phosphate. 2-Amino-2-deoxy-D-gluconate + Protein N(pi)-phospho-L-histidine <=> D-Glucosaminate-6-phosphate + Protein histidine (R10407, EC 2.7.1.203). Catalysed by D-glucosaminate PTS system EIIA component: STBHUCCB_39480; D-glucosaminate PTS system EIIB component: STBHUCCB_39490; D-glucosaminate PTS system EIIC component: STBHUCCB_39500; D-glucosaminate PTS system EIID component: STBHUCCB_39510.
D-Glucosaminate-6-phosphate <=> 2-Dehydro-3-deoxy-6-phospho-D-gluconate. D-Glucosaminate-6-phosphate <=> 2-Dehydro-3-deoxy-6-phospho-D-gluconate + Ammonia (R10408, EC 4.3.1.29). Catalysed by D-glucosaminate-6-phosphate ammonia-lyase: STBHUCCB_39520.
3,24-Dioxocholest-4-en-26-oyl-CoA <=> 3-Oxochol-4-en-24-oyl-CoA. 3,24-Dioxocholest-4-en-26-oyl-CoA + CoA <=> 3-Oxochol-4-en-24-oyl-CoA + Propanoyl-CoA (R13467, EC 2.3.1.16). Catalysed by acetyl-CoA acyltransferase: STBHUCCB_35040, STBHUCCB_5120.
3,22-Dioxochol-4-en-24-oyl-CoA <=> 3-Oxopregnene-20-carboxyl-CoA. 3,22-Dioxochol-4-en-24-oyl-CoA + CoA <=> 3-Oxopregnene-20-carboxyl-CoA + Acetyl-CoA (R13471, EC 2.3.1.16). Catalysed by acetyl-CoA acyltransferase: STBHUCCB_35040, STBHUCCB_5120.
3-[(3aS,4S,5R,7aS)-5-Hydroxy-7a-methyl-1-oxooctahydro-1H-inden-4-yl]-3-oxopropanoyl-CoA <=> (3aS,4S,5R,7aS)-5-Hydroxy-7a-methyl-1-oxooctahydro-1H-indene-4-carboxyl-CoA + Acetyl-CoA. 3-[(3aS,4S,5R,7aS)-5-Hydroxy-7a-methyl-1-oxooctahydro-1H-inden-4-yl]-3-oxopropanoyl-CoA + CoA <=> (3aS,4S,5R,7aS)-5-Hydroxy-7a-methyl-1-oxooctahydro-1H-indene-4-carboxyl-CoA + Acetyl-CoA (R13479, EC 2.3.1.16). Catalysed by acetyl-CoA acyltransferase: STBHUCCB_35040, STBHUCCB_5120.
9-Carboxy-6-methyl-3,7-dioxononanoyl-CoA <=> 7-Carboxy-4-methyl-5-oxoheptanoyl-CoA. 9-Carboxy-6-methyl-3,7-dioxononanoyl-CoA + CoA <=> 7-Carboxy-4-methyl-5-oxoheptanoyl-CoA + Acetyl-CoA (R13483, EC 2.3.1.16). Catalysed by acetyl-CoA acyltransferase: STBHUCCB_35040, STBHUCCB_5120.
Guanidine <=> Carboxyguanidine. ATP + Guanidine + HCO3- <=> ADP + Orthophosphate + Carboxyguanidine (R13626, EC 6.3.4.26). Catalysed by urea/guanidine carboxylase: STBHUCCB_p2240.

[Other genes on the map]
STBHUCCB_30870: 4-deoxy-L-threo-5-hexosulose-uronate ketol-isomerase [K01815; EC 5.3.1.17]
STBHUCCB_30450: Fucose operon FucU protein [K02431; EC 5.1.3.29]
STBHUCCB_38910: Cytochrome c-type protein torC [K03532]
STBHUCCB_38930: hypothetical protein [K03533]

The pathway described above: Microbial metabolism in diverse environments - Salmonella enterica subsp. enterica serovar Typhi P-stx-12
KEGG pathway sex01120

[Modules complete in this genome]
Pentose phosphate pathway (Pentose phosphate cycle) (M00004)
Pentose phosphate pathway, oxidative phase, glucose-6P => ribulose-5P (M00006)
Pentose phosphate pathway, non-oxidative phase, fructose-6P => ribose-5P (M00007)
Entner-Doudoroff pathway, glucose-6P => glyceraldehyde-3P + pyruvate (M00008)
Assimilatory sulfate reduction, sulfate => H2S (M00176)
Ascorbate degradation, ascorbate => D-xylulose-5P (M00550)
Dissimilatory nitrate reduction, nitrate => ammonia (M00530)
Phosphate acetyltransferase-acetate kinase pathway, acetyl-CoA => acetate (M00579)
CAM (Crassulacean acid metabolism), dark (M00168)
Lysine degradation, bacteria, L-lysine => succinate (M00956)
Methylcitrate cycle (M00982)

[Related pathways]
Glycolysis / Gluconeogenesis; Citrate cycle (TCA cycle); Pentose phosphate pathway; Fructose and mannose metabolism; Ascorbate and aldarate metabolism; Purine metabolism; Glycine, serine and threonine metabolism; Lysine biosynthesis; Lysine degradation; Tyrosine metabolism; Phenylalanine metabolism; Chlorocyclohexane and chlorobenzene degradation; Benzoate degradation; Fluorobenzoate degradation; Phosphonate and phosphinate metabolism; Inositol phosphate metabolism; Pyruvate metabolism; Toluene degradation; Chloroalkane and chloroalkene degradation; Naphthalene degradation; Aminobenzoate degradation; Glyoxylate and dicarboxylate metabolism; Nitrotoluene degradation; Styrene degradation; Methane metabolism; Carbon fixation by Calvin cycle; Other carbon fixation pathways; Vitamin B6 metabolism; Nicotinate and nicotinamide metabolism; Atrazine degradation; Pinene, camphor and geraniol degradation; Nitrogen metabolism; Sulfur metabolism; Caprolactam degradation
